Path2Models BMID000000141760: Fluorobenzoate degradation
Organism: Escherichia coli (strain ATCC 8739 / DSM 1576 / Crooks)
2 reactions and 1 gene.
The model assigns no subsystems; reactions are grouped by the KEGG pathway of their KEGG reaction, so a group may be only a fragment of its pathway. Arrows are two-way because the pipeline did not curate directions.

1. 4-fluoromuconolactone lactonohydrolase, EC 3.1.1.45
   H2O + 4-Fluoromuconolactone <-> 2 H(+) + maleylacetate + fluoride  (intracellular)
   Genes: EcolC_4178

2. 5-fluoromuconolactone lactonohydrolase, EC 3.1.1.45
   H2O + 5-Fluoromuconolactone <-> 2 H(+) + maleylacetate + fluoride  (intracellular)
   Genes: EcolC_4178